De Novo Triacylglycerol Biosynthesis TG(20:1(11Z)/20:2(11Z,14Z)/22:2(13Z,16Z)) (SMP0076359, PW077375)

Organism: Bos taurus
Category: Metabolic
Propagated by homology from PW035360

Summary:
A triglyceride (TG, triacylglycerol, TAG, or triacylglyceride) is an ester derived from glycerol and three fatty acids. Triglycerides are the main constituents of body fat in humans and other animals, as well as vegetable fat. They are also present in the blood to enable the bidirectional transference of adipose fat and blood glucose from the liver, and are a major component of human skin oils (Wikipedia). De novo biosynthesis of triglycerides is also known as the phosphatidic acid pathway, and it is mainly associated with the liver and adipose tissue. All membrane-localized enzymes are coloured dark green in the image. First, dihydroxyacetone phosphate (or glycerone phosphate) from glycolysis is used by the cytosolic enzyme glycerol-3-phosphate dehydrogenase [NAD(+)] to synthesize sn-glycerol 3-phosphate. Second, the mitochondrial outer membrane enzyme glycerol-3-phosphate acyltransferase esterifies an acyl-group to the sn-1 position of sn-glycerol 3-phosphate to form 1-acyl-sn-glycerol 3-phosphate (lysophosphatidic acid or LPA). The next three steps are localized to the endoplasmic reticulum membrane. The enzyme 1-acyl-sn-glycerol-3-phosphate acyltransferase converts LPA into phosphatidic acid (1,2-diacyl-sn-glycerol 3-phosphate) by esterifying an acyl-group to the sn-2 position of the glycerol backbone. Next, magnesium-dependent phosphatidate phosphatase catalyzes the conversion of phosphatidic acid into diacylglycerol. Last, the enzyme diacylglycerol O-acyltransferase synthesizes triacylglycerol from diacylglycerol and a fatty acyl-CoA.

Reactions and transport:
1. NADH + Dihydroxyacetone phosphate + Hydrogen Ion => NAD + Glycerol 3-phosphate; catalysed by Glycerol-3-phosphate dehydrogenase [NAD(+)], cytoplasmic (GPD1)
2. Gondoyl-CoA + Glycerol 3-phosphate => Coenzyme A + LPA(20:1(11Z)/0:0); catalysed by Dihydroxyacetone phosphate acyltransferase (GNPAT)
3. Transport: LPA(20:1(11Z)/0:0) [Mitochondrial Outer Membrane] => LPA(20:1(11Z)/0:0) [Endoplasmic Reticulum Membrane]
4. LPA(20:1(11Z)/0:0) + Eicosadienoyl-CoA => Coenzyme A + PA(20:1(11Z)/20:2(11Z,14Z)); catalysed by 1-acyl-sn-glycerol-3-phosphate acyltransferase alpha (AGPAT1)
5. Water + PA(20:1(11Z)/20:2(11Z,14Z)) => DG(20:1(11Z)/20:2(11Z,14Z)/0:0) + Phosphate; catalysed by Lipin 1 (LPIN1)
6. DG(20:1(11Z)/20:2(11Z,14Z)/0:0) + Docosadienoyl-CoA => Coenzyme A + TG(20:1(11Z)/20:2(11Z,14Z)/22:2(13Z,16Z)); catalysed by Diacylglycerol O-acyltransferase 1 (DGAT1)

Linked pathways:
Glycolysis via Dihydroxyacetone phosphate

Proteins:
Glycerol-3-phosphate dehydrogenase [NAD(+)], cytoplasmic (GPD1, Q5EA88); Dihydroxyacetone phosphate acyltransferase (GNPAT, A4IF87); Lipin 1 (LPIN1, E1BPE8); Diacylglycerol O-acyltransferase 1 (DGAT1, Q8MK44); 1-acyl-sn-glycerol-3-phosphate acyltransferase alpha (AGPAT1, Q95JH2)

Metabolites:
Coenzyme A; DG(20:1(11Z)/20:2(11Z,14Z)/0:0); Dihydroxyacetone phosphate; Docosadienoyl-CoA; Eicosadienoyl-CoA; Glycerol 3-phosphate; Gondoyl-CoA; Hydrogen Ion; LPA(20:1(11Z)/0:0); NAD; NADH; PA(20:1(11Z)/20:2(11Z,14Z)); Phosphate; TG(20:1(11Z)/20:2(11Z,14Z)/22:2(13Z,16Z)); Water

References:
PMID 8944226